ecYeastGEM_batch (CellFactory-ecYeastGEM) (daiki-ida/FastKnock): Transport (part 3 of 35)
Organism: Saccharomyces cerevisiae S288C
4745 reactions and 582 genes.
The model file names no subsystems; reactions are grouped by the subsystem or pathway that their identifiers have in BiGG, VMH, KEGG or MetaCyc, so a group may be only a fragment of its pathway.

reaction | equation | compartment | EC | gene rule | PMID
PE (1-18:0, 2-16:1) diacylglycerol (1-16:1, 2-16:1) acyltransferase, ER membrane (No1) | diglyceride (1-16:1, 2-16:1) [endoplasmic reticulum membrane] + phosphatidylethanolamine (1-18:0, 2-16:1) [endoplasmic reticulum membrane] + 0.080221 prot_P40345 [cytoplasm] => triglyceride (1-16:1, 2-16:1, 3-16:1) [endoplasmic reticulum membrane] + 1-acylglycerophosphoethanolamine (18:0) [endoplasmic reticulum membrane] | several | - | LRO1 [YNR008W] | -
PE (1-16:1, 2-16:1) diacylglycerol (1-16:1, 2-16:1) acyltransferase, ER membrane (reversible) (No1) | triglyceride (1-16:1, 2-16:1, 3-16:1) [endoplasmic reticulum membrane] + 1-acylglycerophosphoethanolamine (16:1) [endoplasmic reticulum membrane] + 0.080221 prot_P40345 [cytoplasm] => diglyceride (1-16:1, 2-16:1) [endoplasmic reticulum membrane] + phosphatidylethanolamine (1-16:1, 2-16:1) [endoplasmic reticulum membrane] | several | - | LRO1 [YNR008W] | -
PE (1-16:0, 2-16:1) diacylglycerol (1-16:1, 2-16:1) acyltransferase, ER membrane (No1) | diglyceride (1-16:1, 2-16:1) [endoplasmic reticulum membrane] + phosphatidylethanolamine (1-16:0, 2-16:1) [endoplasmic reticulum membrane] + 0.080221 prot_P40345 [cytoplasm] => triglyceride (1-16:1, 2-16:1, 3-16:1) [endoplasmic reticulum membrane] + 1-acylglycerophosphoethanolamine (16:0) [endoplasmic reticulum membrane] | several | - | LRO1 [YNR008W] | -
PE (1-18:0, 2-16:1) diacylglycerol (1-16:1, 2-16:1) acyltransferase, ER membrane (reversible) (No1) | triglyceride (1-16:1, 2-16:1, 3-16:1) [endoplasmic reticulum membrane] + 1-acylglycerophosphoethanolamine (18:0) [endoplasmic reticulum membrane] + 0.080221 prot_P40345 [cytoplasm] => diglyceride (1-16:1, 2-16:1) [endoplasmic reticulum membrane] + phosphatidylethanolamine (1-18:0, 2-16:1) [endoplasmic reticulum membrane] | several | - | LRO1 [YNR008W] | -
PE (1-18:1, 2-16:1) diacylglycerol (1-16:1, 2-16:1) acyltransferase, ER membrane (No1) | diglyceride (1-16:1, 2-16:1) [endoplasmic reticulum membrane] + phosphatidylethanolamine (1-18:1, 2-16:1) [endoplasmic reticulum membrane] + 0.080221 prot_P40345 [cytoplasm] => triglyceride (1-16:1, 2-16:1, 3-16:1) [endoplasmic reticulum membrane] + 1-acylglycerophosphoethanolamine (18:1) [endoplasmic reticulum membrane] | several | - | LRO1 [YNR008W] | -
PE (1-18:1, 2-16:1) diacylglycerol (1-16:1, 2-16:1) acyltransferase, ER membrane (reversible) (No1) | triglyceride (1-16:1, 2-16:1, 3-16:1) [endoplasmic reticulum membrane] + 1-acylglycerophosphoethanolamine (18:1) [endoplasmic reticulum membrane] + 0.080221 prot_P40345 [cytoplasm] => diglyceride (1-16:1, 2-16:1) [endoplasmic reticulum membrane] + phosphatidylethanolamine (1-18:1, 2-16:1) [endoplasmic reticulum membrane] | several | - | LRO1 [YNR008W] | -
PE (1-16:0, 2-18:1) diacylglycerol (1-16:1, 2-16:1) acyltransferase, ER membrane (No1) | diglyceride (1-16:1, 2-16:1) [endoplasmic reticulum membrane] + phosphatidylethanolamine (1-16:0, 2-18:1) [endoplasmic reticulum membrane] + 0.080221 prot_P40345 [cytoplasm] => triglyceride (1-16:1, 2-16:1, 3-18:1) [endoplasmic reticulum membrane] + 1-acylglycerophosphoethanolamine (16:0) [endoplasmic reticulum membrane] | several | - | LRO1 [YNR008W] | -
triglyceride (1-16:1, 2-16:1, 3-18:1) [endoplasmic reticulum membrane] SLIME rxn | triglyceride (1-16:1, 2-16:1, 3-18:1) [endoplasmic reticulum membrane] => 0.829342 triglyceride backbone [endoplasmic reticulum membrane] + 0.508826 C16:1 chain [cytoplasm] + 0.282467 C18:1 chain [cytoplasm] | several | - | - | -
TAG (1-16:1, 2-16:1, 3-18:1) transport, ER membrane-lipid particle | triglyceride (1-16:1, 2-16:1, 3-18:1) [endoplasmic reticulum membrane] => triglyceride (1-16:1, 2-16:1, 3-18:1) [lipid particle] | several | - | - | -
TAG (1-16:1, 2-16:1, 3-18:1) transport, ER membrane-lipid particle (reversible) | triglyceride (1-16:1, 2-16:1, 3-18:1) [lipid particle] => triglyceride (1-16:1, 2-16:1, 3-18:1) [endoplasmic reticulum membrane] | several | - | - | -
PE (1-16:0, 2-18:1) diacylglycerol (1-16:1, 2-16:1) acyltransferase, ER membrane (reversible) (No1) | triglyceride (1-16:1, 2-16:1, 3-18:1) [endoplasmic reticulum membrane] + 1-acylglycerophosphoethanolamine (16:0) [endoplasmic reticulum membrane] + 0.080221 prot_P40345 [cytoplasm] => diglyceride (1-16:1, 2-16:1) [endoplasmic reticulum membrane] + phosphatidylethanolamine (1-16:0, 2-18:1) [endoplasmic reticulum membrane] | several | - | LRO1 [YNR008W] | -
PE (1-16:1, 2-18:1) diacylglycerol (1-16:1, 2-16:1) acyltransferase, ER membrane (No1) | diglyceride (1-16:1, 2-16:1) [endoplasmic reticulum membrane] + phosphatidylethanolamine (1-16:1, 2-18:1) [endoplasmic reticulum membrane] + 0.080221 prot_P40345 [cytoplasm] => triglyceride (1-16:1, 2-16:1, 3-18:1) [endoplasmic reticulum membrane] + 1-acylglycerophosphoethanolamine (16:1) [endoplasmic reticulum membrane] | several | - | LRO1 [YNR008W] | -
PE (1-16:1, 2-18:1) diacylglycerol (1-16:1, 2-16:1) acyltransferase, ER membrane (reversible) (No1) | triglyceride (1-16:1, 2-16:1, 3-18:1) [endoplasmic reticulum membrane] + 1-acylglycerophosphoethanolamine (16:1) [endoplasmic reticulum membrane] + 0.080221 prot_P40345 [cytoplasm] => diglyceride (1-16:1, 2-16:1) [endoplasmic reticulum membrane] + phosphatidylethanolamine (1-16:1, 2-18:1) [endoplasmic reticulum membrane] | several | - | LRO1 [YNR008W] | -
PE (1-18:0, 2-18:1) diacylglycerol (1-16:1, 2-16:1) acyltransferase, ER membrane (No1) | diglyceride (1-16:1, 2-16:1) [endoplasmic reticulum membrane] + phosphatidylethanolamine (1-18:0, 2-18:1) [endoplasmic reticulum membrane] + 0.080221 prot_P40345 [cytoplasm] => triglyceride (1-16:1, 2-16:1, 3-18:1) [endoplasmic reticulum membrane] + 1-acylglycerophosphoethanolamine (18:0) [endoplasmic reticulum membrane] | several | - | LRO1 [YNR008W] | -
PE (1-18:0, 2-18:1) diacylglycerol (1-16:1, 2-16:1) acyltransferase, ER membrane (reversible) (No1) | triglyceride (1-16:1, 2-16:1, 3-18:1) [endoplasmic reticulum membrane] + 1-acylglycerophosphoethanolamine (18:0) [endoplasmic reticulum membrane] + 0.080221 prot_P40345 [cytoplasm] => diglyceride (1-16:1, 2-16:1) [endoplasmic reticulum membrane] + phosphatidylethanolamine (1-18:0, 2-18:1) [endoplasmic reticulum membrane] | several | - | LRO1 [YNR008W] | -
PE (1-18:1, 2-18:1) diacylglycerol (1-16:1, 2-16:1) acyltransferase, ER membrane (No1) | diglyceride (1-16:1, 2-16:1) [endoplasmic reticulum membrane] + phosphatidylethanolamine (1-18:1, 2-18:1) [endoplasmic reticulum membrane] + 0.080221 prot_P40345 [cytoplasm] => triglyceride (1-16:1, 2-16:1, 3-18:1) [endoplasmic reticulum membrane] + 1-acylglycerophosphoethanolamine (18:1) [endoplasmic reticulum membrane] | several | - | LRO1 [YNR008W] | -
PE (1-18:1, 2-18:1) diacylglycerol (1-16:1, 2-16:1) acyltransferase, ER membrane (reversible) (No1) | triglyceride (1-16:1, 2-16:1, 3-18:1) [endoplasmic reticulum membrane] + 1-acylglycerophosphoethanolamine (18:1) [endoplasmic reticulum membrane] + 0.080221 prot_P40345 [cytoplasm] => diglyceride (1-16:1, 2-16:1) [endoplasmic reticulum membrane] + phosphatidylethanolamine (1-18:1, 2-18:1) [endoplasmic reticulum membrane] | several | - | LRO1 [YNR008W] | -
PC (1-16:0, 2-16:1) diacylglycerol (1-16:1, 2-16:1) acyltransferase, ER membrane (No1) | diglyceride (1-16:1, 2-16:1) [endoplasmic reticulum membrane] + phosphatidylcholine (1-16:0, 2-16:1) [endoplasmic reticulum membrane] + 0.080221 prot_P40345 [cytoplasm] => triglyceride (1-16:1, 2-16:1, 3-16:1) [endoplasmic reticulum membrane] + 1-acylglycerophosphocholine (16:0) [endoplasmic reticulum membrane] | several | - | LRO1 [YNR008W] | -
PC (1-16:0, 2-16:1) diacylglycerol (1-16:1, 2-16:1) acyltransferase, ER membrane (reversible) (No1) | triglyceride (1-16:1, 2-16:1, 3-16:1) [endoplasmic reticulum membrane] + 1-acylglycerophosphocholine (16:0) [endoplasmic reticulum membrane] + 0.080221 prot_P40345 [cytoplasm] => diglyceride (1-16:1, 2-16:1) [endoplasmic reticulum membrane] + phosphatidylcholine (1-16:0, 2-16:1) [endoplasmic reticulum membrane] | several | - | LRO1 [YNR008W] | -
PC (1-16:1, 2-16:1) diacylglycerol (1-16:1, 2-16:1) acyltransferase, ER membrane (No1) | diglyceride (1-16:1, 2-16:1) [endoplasmic reticulum membrane] + phosphatidylcholine (1-16:1, 2-16:1) [endoplasmic reticulum membrane] + 0.080221 prot_P40345 [cytoplasm] => triglyceride (1-16:1, 2-16:1, 3-16:1) [endoplasmic reticulum membrane] + 1-acylglycerophosphocholine (16:1) [endoplasmic reticulum membrane] | several | - | LRO1 [YNR008W] | -
PC (1-16:1, 2-16:1) diacylglycerol (1-16:1, 2-16:1) acyltransferase, ER membrane (reversible) (No1) | triglyceride (1-16:1, 2-16:1, 3-16:1) [endoplasmic reticulum membrane] + 1-acylglycerophosphocholine (16:1) [endoplasmic reticulum membrane] + 0.080221 prot_P40345 [cytoplasm] => diglyceride (1-16:1, 2-16:1) [endoplasmic reticulum membrane] + phosphatidylcholine (1-16:1, 2-16:1) [endoplasmic reticulum membrane] | several | - | LRO1 [YNR008W] | -
PC (1-18:0, 2-16:1) diacylglycerol (1-16:1, 2-16:1) acyltransferase, ER membrane (No1) | diglyceride (1-16:1, 2-16:1) [endoplasmic reticulum membrane] + phosphatidylcholine (1-18:0, 2-16:1) [endoplasmic reticulum membrane] + 0.080221 prot_P40345 [cytoplasm] => triglyceride (1-16:1, 2-16:1, 3-16:1) [endoplasmic reticulum membrane] + 1-acylglycerophosphocholine (18:0) [endoplasmic reticulum membrane] | several | - | LRO1 [YNR008W] | -
PC (1-18:0, 2-16:1) diacylglycerol (1-16:1, 2-16:1) acyltransferase, ER membrane (reversible) (No1) | triglyceride (1-16:1, 2-16:1, 3-16:1) [endoplasmic reticulum membrane] + 1-acylglycerophosphocholine (18:0) [endoplasmic reticulum membrane] + 0.080221 prot_P40345 [cytoplasm] => diglyceride (1-16:1, 2-16:1) [endoplasmic reticulum membrane] + phosphatidylcholine (1-18:0, 2-16:1) [endoplasmic reticulum membrane] | several | - | LRO1 [YNR008W] | -
PC (1-18:1, 2-16:1) diacylglycerol (1-16:1, 2-16:1) acyltransferase, ER membrane (No1) | diglyceride (1-16:1, 2-16:1) [endoplasmic reticulum membrane] + phosphatidylcholine (1-18:1, 2-16:1) [endoplasmic reticulum membrane] + 0.080221 prot_P40345 [cytoplasm] => triglyceride (1-16:1, 2-16:1, 3-16:1) [endoplasmic reticulum membrane] + 1-acylglycerophosphocholine (18:1) [endoplasmic reticulum membrane] | several | - | LRO1 [YNR008W] | -
PC (1-18:1, 2-16:1) diacylglycerol (1-16:1, 2-16:1) acyltransferase, ER membrane (reversible) (No1) | triglyceride (1-16:1, 2-16:1, 3-16:1) [endoplasmic reticulum membrane] + 1-acylglycerophosphocholine (18:1) [endoplasmic reticulum membrane] + 0.080221 prot_P40345 [cytoplasm] => diglyceride (1-16:1, 2-16:1) [endoplasmic reticulum membrane] + phosphatidylcholine (1-18:1, 2-16:1) [endoplasmic reticulum membrane] | several | - | LRO1 [YNR008W] | -
PC (1-16:0, 2-18:1) diacylglycerol (1-16:1, 2-16:1) acyltransferase, ER membrane (No1) | diglyceride (1-16:1, 2-16:1) [endoplasmic reticulum membrane] + phosphatidylcholine (1-16:0, 2-18:1) [endoplasmic reticulum membrane] + 0.080221 prot_P40345 [cytoplasm] => triglyceride (1-16:1, 2-16:1, 3-18:1) [endoplasmic reticulum membrane] + 1-acylglycerophosphocholine (16:0) [endoplasmic reticulum membrane] | several | - | LRO1 [YNR008W] | -
PC (1-16:0, 2-18:1) diacylglycerol (1-16:1, 2-16:1) acyltransferase, ER membrane (reversible) (No1) | triglyceride (1-16:1, 2-16:1, 3-18:1) [endoplasmic reticulum membrane] + 1-acylglycerophosphocholine (16:0) [endoplasmic reticulum membrane] + 0.080221 prot_P40345 [cytoplasm] => diglyceride (1-16:1, 2-16:1) [endoplasmic reticulum membrane] + phosphatidylcholine (1-16:0, 2-18:1) [endoplasmic reticulum membrane] | several | - | LRO1 [YNR008W] | -
PC (1-16:1, 2-18:1) diacylglycerol (1-16:1, 2-16:1) acyltransferase, ER membrane (No1) | diglyceride (1-16:1, 2-16:1) [endoplasmic reticulum membrane] + phosphatidylcholine (1-16:1, 2-18:1) [endoplasmic reticulum membrane] + 0.080221 prot_P40345 [cytoplasm] => triglyceride (1-16:1, 2-16:1, 3-18:1) [endoplasmic reticulum membrane] + 1-acylglycerophosphocholine (16:1) [endoplasmic reticulum membrane] | several | - | LRO1 [YNR008W] | -
PC (1-16:1, 2-18:1) diacylglycerol (1-16:1, 2-16:1) acyltransferase, ER membrane (reversible) (No1) | triglyceride (1-16:1, 2-16:1, 3-18:1) [endoplasmic reticulum membrane] + 1-acylglycerophosphocholine (16:1) [endoplasmic reticulum membrane] + 0.080221 prot_P40345 [cytoplasm] => diglyceride (1-16:1, 2-16:1) [endoplasmic reticulum membrane] + phosphatidylcholine (1-16:1, 2-18:1) [endoplasmic reticulum membrane] | several | - | LRO1 [YNR008W] | -
PC (1-18:0, 2-18:1) diacylglycerol (1-16:1, 2-16:1) acyltransferase, ER membrane (No1) | diglyceride (1-16:1, 2-16:1) [endoplasmic reticulum membrane] + phosphatidylcholine (1-18:0, 2-18:1) [endoplasmic reticulum membrane] + 0.080221 prot_P40345 [cytoplasm] => triglyceride (1-16:1, 2-16:1, 3-18:1) [endoplasmic reticulum membrane] + 1-acylglycerophosphocholine (18:0) [endoplasmic reticulum membrane] | several | - | LRO1 [YNR008W] | -
PC (1-18:0, 2-18:1) diacylglycerol (1-16:1, 2-16:1) acyltransferase, ER membrane (reversible) (No1) | triglyceride (1-16:1, 2-16:1, 3-18:1) [endoplasmic reticulum membrane] + 1-acylglycerophosphocholine (18:0) [endoplasmic reticulum membrane] + 0.080221 prot_P40345 [cytoplasm] => diglyceride (1-16:1, 2-16:1) [endoplasmic reticulum membrane] + phosphatidylcholine (1-18:0, 2-18:1) [endoplasmic reticulum membrane] | several | - | LRO1 [YNR008W] | -
PC (1-18:1, 2-18:1) diacylglycerol (1-16:1, 2-16:1) acyltransferase, ER membrane (No1) | diglyceride (1-16:1, 2-16:1) [endoplasmic reticulum membrane] + phosphatidylcholine (1-18:1, 2-18:1) [endoplasmic reticulum membrane] + 0.080221 prot_P40345 [cytoplasm] => triglyceride (1-16:1, 2-16:1, 3-18:1) [endoplasmic reticulum membrane] + 1-acylglycerophosphocholine (18:1) [endoplasmic reticulum membrane] | several | - | LRO1 [YNR008W] | -
PC (1-18:1, 2-18:1) diacylglycerol (1-16:1, 2-16:1) acyltransferase, ER membrane (reversible) (No1) | triglyceride (1-16:1, 2-16:1, 3-18:1) [endoplasmic reticulum membrane] + 1-acylglycerophosphocholine (18:1) [endoplasmic reticulum membrane] + 0.080221 prot_P40345 [cytoplasm] => diglyceride (1-16:1, 2-16:1) [endoplasmic reticulum membrane] + phosphatidylcholine (1-18:1, 2-18:1) [endoplasmic reticulum membrane] | several | - | LRO1 [YNR008W] | -
phosphatidylcholine (1-18:1, 2-18:1) [endoplasmic reticulum membrane] SLIME rxn | phosphatidylcholine (1-18:1, 2-18:1) [endoplasmic reticulum membrane] => 0.770127 phosphatidylcholine backbone [endoplasmic reticulum membrane] + 0.564934 C18:1 chain [cytoplasm] | several | - | - | -
phosphatidylcholine transport, ER membrane-cytoplasm | phosphatidylcholine backbone [endoplasmic reticulum membrane] => phosphatidylcholine backbone [cytoplasm] | several | - | - | -
phosphatidylcholine transport, ER membrane-cytoplasm (reversible) | phosphatidylcholine backbone [cytoplasm] => phosphatidylcholine backbone [endoplasmic reticulum membrane] | several | - | - | -
phosphatidylcholine (1-18:1, 2-18:1) transport, ER membrane-lipid particle | phosphatidylcholine (1-18:1, 2-18:1) [endoplasmic reticulum membrane] => phosphatidylcholine (1-18:1, 2-18:1) [lipid particle] | several | - | - | -
phosphatidylcholine (1-18:1, 2-18:1) transport, ER membrane-lipid particle (reversible) | phosphatidylcholine (1-18:1, 2-18:1) [lipid particle] => phosphatidylcholine (1-18:1, 2-18:1) [endoplasmic reticulum membrane] | several | - | - | -
phosphatidylcholine (1-18:1, 2-18:1) transport, ER membrane-mitochondrial membrane | phosphatidylcholine (1-18:1, 2-18:1) [endoplasmic reticulum membrane] => phosphatidylcholine (1-18:1, 2-18:1) [mitochondrial membrane] | several | - | - | -
phosphatidylcholine (1-18:1, 2-18:1) transport, ER membrane-mitochondrial membrane (reversible) | phosphatidylcholine (1-18:1, 2-18:1) [mitochondrial membrane] => phosphatidylcholine (1-18:1, 2-18:1) [endoplasmic reticulum membrane] | several | - | - | -
phosphatidylcholine (1-18:1, 2-18:1) transport, ER membrane-cell envelope | phosphatidylcholine (1-18:1, 2-18:1) [endoplasmic reticulum membrane] => phosphatidylcholine (1-18:1, 2-18:1) [cell envelope] | several | - | - | -
phosphatidylcholine (1-18:1, 2-18:1) transport, ER membrane-cell envelope (reversible) | phosphatidylcholine (1-18:1, 2-18:1) [cell envelope] => phosphatidylcholine (1-18:1, 2-18:1) [endoplasmic reticulum membrane] | several | - | - | -
PC (1-18:1, 2-18:1) diacylglycerol (1-16:0, 2-16:1) acyltransferase, ER membrane (No1) | diglyceride (1-16:0, 2-16:1) [endoplasmic reticulum membrane] + phosphatidylcholine (1-18:1, 2-18:1) [endoplasmic reticulum membrane] + 0.080221 prot_P40345 [cytoplasm] => triglyceride (1-16:0, 2-16:1, 3-18:1) [endoplasmic reticulum membrane] + 1-acylglycerophosphocholine (18:1) [endoplasmic reticulum membrane] | several | - | LRO1 [YNR008W] | -
PC (1-16:0, 2-18:1) diacylglycerol (1-16:0, 2-16:1) acyltransferase, ER membrane (reversible) (No1) | triglyceride (1-16:0, 2-16:1, 3-18:1) [endoplasmic reticulum membrane] + 1-acylglycerophosphocholine (16:0) [endoplasmic reticulum membrane] + 0.080221 prot_P40345 [cytoplasm] => diglyceride (1-16:0, 2-16:1) [endoplasmic reticulum membrane] + phosphatidylcholine (1-16:0, 2-18:1) [endoplasmic reticulum membrane] | several | - | LRO1 [YNR008W] | -
PC (1-16:0, 2-18:1) diacylglycerol (1-16:0, 2-16:1) acyltransferase, ER membrane (No1) | diglyceride (1-16:0, 2-16:1) [endoplasmic reticulum membrane] + phosphatidylcholine (1-16:0, 2-18:1) [endoplasmic reticulum membrane] + 0.080221 prot_P40345 [cytoplasm] => triglyceride (1-16:0, 2-16:1, 3-18:1) [endoplasmic reticulum membrane] + 1-acylglycerophosphocholine (16:0) [endoplasmic reticulum membrane] | several | - | LRO1 [YNR008W] | -
PC (1-16:1, 2-18:1) diacylglycerol (1-16:0, 2-16:1) acyltransferase, ER membrane (reversible) (No1) | triglyceride (1-16:0, 2-16:1, 3-18:1) [endoplasmic reticulum membrane] + 1-acylglycerophosphocholine (16:1) [endoplasmic reticulum membrane] + 0.080221 prot_P40345 [cytoplasm] => diglyceride (1-16:0, 2-16:1) [endoplasmic reticulum membrane] + phosphatidylcholine (1-16:1, 2-18:1) [endoplasmic reticulum membrane] | several | - | LRO1 [YNR008W] | -
PC (1-16:1, 2-18:1) diacylglycerol (1-16:0, 2-16:1) acyltransferase, ER membrane (No1) | diglyceride (1-16:0, 2-16:1) [endoplasmic reticulum membrane] + phosphatidylcholine (1-16:1, 2-18:1) [endoplasmic reticulum membrane] + 0.080221 prot_P40345 [cytoplasm] => triglyceride (1-16:0, 2-16:1, 3-18:1) [endoplasmic reticulum membrane] + 1-acylglycerophosphocholine (16:1) [endoplasmic reticulum membrane] | several | - | LRO1 [YNR008W] | -
PC (1-18:0, 2-18:1) diacylglycerol (1-16:0, 2-16:1) acyltransferase, ER membrane (reversible) (No1) | triglyceride (1-16:0, 2-16:1, 3-18:1) [endoplasmic reticulum membrane] + 1-acylglycerophosphocholine (18:0) [endoplasmic reticulum membrane] + 0.080221 prot_P40345 [cytoplasm] => diglyceride (1-16:0, 2-16:1) [endoplasmic reticulum membrane] + phosphatidylcholine (1-18:0, 2-18:1) [endoplasmic reticulum membrane] | several | - | LRO1 [YNR008W] | -
PC (1-18:0, 2-18:1) diacylglycerol (1-16:0, 2-16:1) acyltransferase, ER membrane (No1) | diglyceride (1-16:0, 2-16:1) [endoplasmic reticulum membrane] + phosphatidylcholine (1-18:0, 2-18:1) [endoplasmic reticulum membrane] + 0.080221 prot_P40345 [cytoplasm] => triglyceride (1-16:0, 2-16:1, 3-18:1) [endoplasmic reticulum membrane] + 1-acylglycerophosphocholine (18:0) [endoplasmic reticulum membrane] | several | - | LRO1 [YNR008W] | -
PC (1-18:1, 2-18:1) diacylglycerol (1-16:0, 2-16:1) acyltransferase, ER membrane (reversible) (No1) | triglyceride (1-16:0, 2-16:1, 3-18:1) [endoplasmic reticulum membrane] + 1-acylglycerophosphocholine (18:1) [endoplasmic reticulum membrane] + 0.080221 prot_P40345 [cytoplasm] => diglyceride (1-16:0, 2-16:1) [endoplasmic reticulum membrane] + phosphatidylcholine (1-18:1, 2-18:1) [endoplasmic reticulum membrane] | several | - | LRO1 [YNR008W] | -
PC (1-18:1, 2-18:1) diacylglycerol (1-18:0, 2-16:1) acyltransferase, ER membrane (No1) | diglyceride (1-18:0, 2-16:1) [endoplasmic reticulum membrane] + phosphatidylcholine (1-18:1, 2-18:1) [endoplasmic reticulum membrane] + 0.080221 prot_P40345 [cytoplasm] => triglyceride (1-18:0, 2-16:1, 3-18:1) [endoplasmic reticulum membrane] + 1-acylglycerophosphocholine (18:1) [endoplasmic reticulum membrane] | several | - | LRO1 [YNR008W] | -
triglyceride (1-18:0, 2-16:1, 3-18:1) [endoplasmic reticulum membrane] SLIME rxn | triglyceride (1-18:0, 2-16:1, 3-18:1) [endoplasmic reticulum membrane] => 0.859411 triglyceride backbone [endoplasmic reticulum membrane] + 0.254413 C16:1 chain [cytoplasm] + 0.284483 C18:0 chain [cytoplasm] + 0.282467 C18:1 chain [cytoplasm] | several | - | - | -
TAG (1-18:0, 2-16:1, 3-18:1) transport, ER membrane-lipid particle | triglyceride (1-18:0, 2-16:1, 3-18:1) [endoplasmic reticulum membrane] => triglyceride (1-18:0, 2-16:1, 3-18:1) [lipid particle] | several | - | - | -
TAG (1-18:0, 2-16:1, 3-18:1) transport, ER membrane-lipid particle (reversible) | triglyceride (1-18:0, 2-16:1, 3-18:1) [lipid particle] => triglyceride (1-18:0, 2-16:1, 3-18:1) [endoplasmic reticulum membrane] | several | - | - | -
PE (1-16:0, 2-18:1) diacylglycerol (1-18:0, 2-16:1) acyltransferase, ER membrane (reversible) (No1) | triglyceride (1-18:0, 2-16:1, 3-18:1) [endoplasmic reticulum membrane] + 1-acylglycerophosphoethanolamine (16:0) [endoplasmic reticulum membrane] + 0.080221 prot_P40345 [cytoplasm] => diglyceride (1-18:0, 2-16:1) [endoplasmic reticulum membrane] + phosphatidylethanolamine (1-16:0, 2-18:1) [endoplasmic reticulum membrane] | several | - | LRO1 [YNR008W] | -
PE (1-16:0, 2-16:1) diacylglycerol (1-18:0, 2-16:1) acyltransferase, ER membrane (No1) | diglyceride (1-18:0, 2-16:1) [endoplasmic reticulum membrane] + phosphatidylethanolamine (1-16:0, 2-16:1) [endoplasmic reticulum membrane] + 0.080221 prot_P40345 [cytoplasm] => triglyceride (1-18:0, 2-16:1, 3-16:1) [endoplasmic reticulum membrane] + 1-acylglycerophosphoethanolamine (16:0) [endoplasmic reticulum membrane] | several | - | LRO1 [YNR008W] | -
PE (1-16:1, 2-16:1) diacylglycerol (1-18:0, 2-16:1) acyltransferase, ER membrane (reversible) (No1) | triglyceride (1-18:0, 2-16:1, 3-16:1) [endoplasmic reticulum membrane] + 1-acylglycerophosphoethanolamine (16:1) [endoplasmic reticulum membrane] + 0.080221 prot_P40345 [cytoplasm] => diglyceride (1-18:0, 2-16:1) [endoplasmic reticulum membrane] + phosphatidylethanolamine (1-16:1, 2-16:1) [endoplasmic reticulum membrane] | several | - | LRO1 [YNR008W] | -
PE (1-18:0, 2-16:1) diacylglycerol (1-18:0, 2-16:1) acyltransferase, ER membrane (No1) | diglyceride (1-18:0, 2-16:1) [endoplasmic reticulum membrane] + phosphatidylethanolamine (1-18:0, 2-16:1) [endoplasmic reticulum membrane] + 0.080221 prot_P40345 [cytoplasm] => triglyceride (1-18:0, 2-16:1, 3-16:1) [endoplasmic reticulum membrane] + 1-acylglycerophosphoethanolamine (18:0) [endoplasmic reticulum membrane] | several | - | LRO1 [YNR008W] | -
PE (1-18:0, 2-16:1) diacylglycerol (1-18:0, 2-16:1) acyltransferase, ER membrane (reversible) (No1) | triglyceride (1-18:0, 2-16:1, 3-16:1) [endoplasmic reticulum membrane] + 1-acylglycerophosphoethanolamine (18:0) [endoplasmic reticulum membrane] + 0.080221 prot_P40345 [cytoplasm] => diglyceride (1-18:0, 2-16:1) [endoplasmic reticulum membrane] + phosphatidylethanolamine (1-18:0, 2-16:1) [endoplasmic reticulum membrane] | several | - | LRO1 [YNR008W] | -
PE (1-18:1, 2-16:1) diacylglycerol (1-18:0, 2-16:1) acyltransferase, ER membrane (No1) | diglyceride (1-18:0, 2-16:1) [endoplasmic reticulum membrane] + phosphatidylethanolamine (1-18:1, 2-16:1) [endoplasmic reticulum membrane] + 0.080221 prot_P40345 [cytoplasm] => triglyceride (1-18:0, 2-16:1, 3-16:1) [endoplasmic reticulum membrane] + 1-acylglycerophosphoethanolamine (18:1) [endoplasmic reticulum membrane] | several | - | LRO1 [YNR008W] | -
PE (1-18:1, 2-16:1) diacylglycerol (1-18:0, 2-16:1) acyltransferase, ER membrane (reversible) (No1) | triglyceride (1-18:0, 2-16:1, 3-16:1) [endoplasmic reticulum membrane] + 1-acylglycerophosphoethanolamine (18:1) [endoplasmic reticulum membrane] + 0.080221 prot_P40345 [cytoplasm] => diglyceride (1-18:0, 2-16:1) [endoplasmic reticulum membrane] + phosphatidylethanolamine (1-18:1, 2-16:1) [endoplasmic reticulum membrane] | several | - | LRO1 [YNR008W] | -
PE (1-16:0, 2-18:1) diacylglycerol (1-18:0, 2-16:1) acyltransferase, ER membrane (No1) | diglyceride (1-18:0, 2-16:1) [endoplasmic reticulum membrane] + phosphatidylethanolamine (1-16:0, 2-18:1) [endoplasmic reticulum membrane] + 0.080221 prot_P40345 [cytoplasm] => triglyceride (1-18:0, 2-16:1, 3-18:1) [endoplasmic reticulum membrane] + 1-acylglycerophosphoethanolamine (16:0) [endoplasmic reticulum membrane] | several | - | LRO1 [YNR008W] | -
PE (1-16:1, 2-18:1) diacylglycerol (1-18:0, 2-16:1) acyltransferase, ER membrane (reversible) (No1) | triglyceride (1-18:0, 2-16:1, 3-18:1) [endoplasmic reticulum membrane] + 1-acylglycerophosphoethanolamine (16:1) [endoplasmic reticulum membrane] + 0.080221 prot_P40345 [cytoplasm] => diglyceride (1-18:0, 2-16:1) [endoplasmic reticulum membrane] + phosphatidylethanolamine (1-16:1, 2-18:1) [endoplasmic reticulum membrane] | several | - | LRO1 [YNR008W] | -
PE (1-16:1, 2-18:1) diacylglycerol (1-18:0, 2-16:1) acyltransferase, ER membrane (No1) | diglyceride (1-18:0, 2-16:1) [endoplasmic reticulum membrane] + phosphatidylethanolamine (1-16:1, 2-18:1) [endoplasmic reticulum membrane] + 0.080221 prot_P40345 [cytoplasm] => triglyceride (1-18:0, 2-16:1, 3-18:1) [endoplasmic reticulum membrane] + 1-acylglycerophosphoethanolamine (16:1) [endoplasmic reticulum membrane] | several | - | LRO1 [YNR008W] | -
PE (1-18:0, 2-18:1) diacylglycerol (1-18:0, 2-16:1) acyltransferase, ER membrane (reversible) (No1) | triglyceride (1-18:0, 2-16:1, 3-18:1) [endoplasmic reticulum membrane] + 1-acylglycerophosphoethanolamine (18:0) [endoplasmic reticulum membrane] + 0.080221 prot_P40345 [cytoplasm] => diglyceride (1-18:0, 2-16:1) [endoplasmic reticulum membrane] + phosphatidylethanolamine (1-18:0, 2-18:1) [endoplasmic reticulum membrane] | several | - | LRO1 [YNR008W] | -
PE (1-18:0, 2-18:1) diacylglycerol (1-18:0, 2-16:1) acyltransferase, ER membrane (No1) | diglyceride (1-18:0, 2-16:1) [endoplasmic reticulum membrane] + phosphatidylethanolamine (1-18:0, 2-18:1) [endoplasmic reticulum membrane] + 0.080221 prot_P40345 [cytoplasm] => triglyceride (1-18:0, 2-16:1, 3-18:1) [endoplasmic reticulum membrane] + 1-acylglycerophosphoethanolamine (18:0) [endoplasmic reticulum membrane] | several | - | LRO1 [YNR008W] | -
PE (1-18:1, 2-18:1) diacylglycerol (1-18:0, 2-16:1) acyltransferase, ER membrane (reversible) (No1) | triglyceride (1-18:0, 2-16:1, 3-18:1) [endoplasmic reticulum membrane] + 1-acylglycerophosphoethanolamine (18:1) [endoplasmic reticulum membrane] + 0.080221 prot_P40345 [cytoplasm] => diglyceride (1-18:0, 2-16:1) [endoplasmic reticulum membrane] + phosphatidylethanolamine (1-18:1, 2-18:1) [endoplasmic reticulum membrane] | several | - | LRO1 [YNR008W] | -
PE (1-18:1, 2-18:1) diacylglycerol (1-18:0, 2-16:1) acyltransferase, ER membrane (No1) | diglyceride (1-18:0, 2-16:1) [endoplasmic reticulum membrane] + phosphatidylethanolamine (1-18:1, 2-18:1) [endoplasmic reticulum membrane] + 0.080221 prot_P40345 [cytoplasm] => triglyceride (1-18:0, 2-16:1, 3-18:1) [endoplasmic reticulum membrane] + 1-acylglycerophosphoethanolamine (18:1) [endoplasmic reticulum membrane] | several | - | LRO1 [YNR008W] | -
PC (1-16:0, 2-18:1) diacylglycerol (1-18:0, 2-16:1) acyltransferase, ER membrane (reversible) (No1) | triglyceride (1-18:0, 2-16:1, 3-18:1) [endoplasmic reticulum membrane] + 1-acylglycerophosphocholine (16:0) [endoplasmic reticulum membrane] + 0.080221 prot_P40345 [cytoplasm] => diglyceride (1-18:0, 2-16:1) [endoplasmic reticulum membrane] + phosphatidylcholine (1-16:0, 2-18:1) [endoplasmic reticulum membrane] | several | - | LRO1 [YNR008W] | -
PC (1-16:0, 2-16:1) diacylglycerol (1-18:0, 2-16:1) acyltransferase, ER membrane (No1) | diglyceride (1-18:0, 2-16:1) [endoplasmic reticulum membrane] + phosphatidylcholine (1-16:0, 2-16:1) [endoplasmic reticulum membrane] + 0.080221 prot_P40345 [cytoplasm] => triglyceride (1-18:0, 2-16:1, 3-16:1) [endoplasmic reticulum membrane] + 1-acylglycerophosphocholine (16:0) [endoplasmic reticulum membrane] | several | - | LRO1 [YNR008W] | -
PC (1-16:0, 2-16:1) diacylglycerol (1-18:0, 2-16:1) acyltransferase, ER membrane (reversible) (No1) | triglyceride (1-18:0, 2-16:1, 3-16:1) [endoplasmic reticulum membrane] + 1-acylglycerophosphocholine (16:0) [endoplasmic reticulum membrane] + 0.080221 prot_P40345 [cytoplasm] => diglyceride (1-18:0, 2-16:1) [endoplasmic reticulum membrane] + phosphatidylcholine (1-16:0, 2-16:1) [endoplasmic reticulum membrane] | several | - | LRO1 [YNR008W] | -
PC (1-16:1, 2-16:1) diacylglycerol (1-18:0, 2-16:1) acyltransferase, ER membrane (No1) | diglyceride (1-18:0, 2-16:1) [endoplasmic reticulum membrane] + phosphatidylcholine (1-16:1, 2-16:1) [endoplasmic reticulum membrane] + 0.080221 prot_P40345 [cytoplasm] => triglyceride (1-18:0, 2-16:1, 3-16:1) [endoplasmic reticulum membrane] + 1-acylglycerophosphocholine (16:1) [endoplasmic reticulum membrane] | several | - | LRO1 [YNR008W] | -
PC (1-16:1, 2-16:1) diacylglycerol (1-18:0, 2-16:1) acyltransferase, ER membrane (reversible) (No1) | triglyceride (1-18:0, 2-16:1, 3-16:1) [endoplasmic reticulum membrane] + 1-acylglycerophosphocholine (16:1) [endoplasmic reticulum membrane] + 0.080221 prot_P40345 [cytoplasm] => diglyceride (1-18:0, 2-16:1) [endoplasmic reticulum membrane] + phosphatidylcholine (1-16:1, 2-16:1) [endoplasmic reticulum membrane] | several | - | LRO1 [YNR008W] | -
PC (1-18:0, 2-16:1) diacylglycerol (1-18:0, 2-16:1) acyltransferase, ER membrane (No1) | diglyceride (1-18:0, 2-16:1) [endoplasmic reticulum membrane] + phosphatidylcholine (1-18:0, 2-16:1) [endoplasmic reticulum membrane] + 0.080221 prot_P40345 [cytoplasm] => triglyceride (1-18:0, 2-16:1, 3-16:1) [endoplasmic reticulum membrane] + 1-acylglycerophosphocholine (18:0) [endoplasmic reticulum membrane] | several | - | LRO1 [YNR008W] | -
PC (1-18:0, 2-16:1) diacylglycerol (1-18:0, 2-16:1) acyltransferase, ER membrane (reversible) (No1) | triglyceride (1-18:0, 2-16:1, 3-16:1) [endoplasmic reticulum membrane] + 1-acylglycerophosphocholine (18:0) [endoplasmic reticulum membrane] + 0.080221 prot_P40345 [cytoplasm] => diglyceride (1-18:0, 2-16:1) [endoplasmic reticulum membrane] + phosphatidylcholine (1-18:0, 2-16:1) [endoplasmic reticulum membrane] | several | - | LRO1 [YNR008W] | -
PC (1-18:1, 2-16:1) diacylglycerol (1-18:0, 2-16:1) acyltransferase, ER membrane (No1) | diglyceride (1-18:0, 2-16:1) [endoplasmic reticulum membrane] + phosphatidylcholine (1-18:1, 2-16:1) [endoplasmic reticulum membrane] + 0.080221 prot_P40345 [cytoplasm] => triglyceride (1-18:0, 2-16:1, 3-16:1) [endoplasmic reticulum membrane] + 1-acylglycerophosphocholine (18:1) [endoplasmic reticulum membrane] | several | - | LRO1 [YNR008W] | -
PC (1-18:1, 2-16:1) diacylglycerol (1-18:0, 2-16:1) acyltransferase, ER membrane (reversible) (No1) | triglyceride (1-18:0, 2-16:1, 3-16:1) [endoplasmic reticulum membrane] + 1-acylglycerophosphocholine (18:1) [endoplasmic reticulum membrane] + 0.080221 prot_P40345 [cytoplasm] => diglyceride (1-18:0, 2-16:1) [endoplasmic reticulum membrane] + phosphatidylcholine (1-18:1, 2-16:1) [endoplasmic reticulum membrane] | several | - | LRO1 [YNR008W] | -
PC (1-16:0, 2-18:1) diacylglycerol (1-18:0, 2-16:1) acyltransferase, ER membrane (No1) | diglyceride (1-18:0, 2-16:1) [endoplasmic reticulum membrane] + phosphatidylcholine (1-16:0, 2-18:1) [endoplasmic reticulum membrane] + 0.080221 prot_P40345 [cytoplasm] => triglyceride (1-18:0, 2-16:1, 3-18:1) [endoplasmic reticulum membrane] + 1-acylglycerophosphocholine (16:0) [endoplasmic reticulum membrane] | several | - | LRO1 [YNR008W] | -
PC (1-16:1, 2-18:1) diacylglycerol (1-18:0, 2-16:1) acyltransferase, ER membrane (reversible) (No1) | triglyceride (1-18:0, 2-16:1, 3-18:1) [endoplasmic reticulum membrane] + 1-acylglycerophosphocholine (16:1) [endoplasmic reticulum membrane] + 0.080221 prot_P40345 [cytoplasm] => diglyceride (1-18:0, 2-16:1) [endoplasmic reticulum membrane] + phosphatidylcholine (1-16:1, 2-18:1) [endoplasmic reticulum membrane] | several | - | LRO1 [YNR008W] | -
PC (1-16:1, 2-18:1) diacylglycerol (1-18:0, 2-16:1) acyltransferase, ER membrane (No1) | diglyceride (1-18:0, 2-16:1) [endoplasmic reticulum membrane] + phosphatidylcholine (1-16:1, 2-18:1) [endoplasmic reticulum membrane] + 0.080221 prot_P40345 [cytoplasm] => triglyceride (1-18:0, 2-16:1, 3-18:1) [endoplasmic reticulum membrane] + 1-acylglycerophosphocholine (16:1) [endoplasmic reticulum membrane] | several | - | LRO1 [YNR008W] | -
PC (1-18:0, 2-18:1) diacylglycerol (1-18:0, 2-16:1) acyltransferase, ER membrane (reversible) (No1) | triglyceride (1-18:0, 2-16:1, 3-18:1) [endoplasmic reticulum membrane] + 1-acylglycerophosphocholine (18:0) [endoplasmic reticulum membrane] + 0.080221 prot_P40345 [cytoplasm] => diglyceride (1-18:0, 2-16:1) [endoplasmic reticulum membrane] + phosphatidylcholine (1-18:0, 2-18:1) [endoplasmic reticulum membrane] | several | - | LRO1 [YNR008W] | -
PC (1-18:0, 2-18:1) diacylglycerol (1-18:0, 2-16:1) acyltransferase, ER membrane (No1) | diglyceride (1-18:0, 2-16:1) [endoplasmic reticulum membrane] + phosphatidylcholine (1-18:0, 2-18:1) [endoplasmic reticulum membrane] + 0.080221 prot_P40345 [cytoplasm] => triglyceride (1-18:0, 2-16:1, 3-18:1) [endoplasmic reticulum membrane] + 1-acylglycerophosphocholine (18:0) [endoplasmic reticulum membrane] | several | - | LRO1 [YNR008W] | -
PC (1-18:1, 2-18:1) diacylglycerol (1-18:0, 2-16:1) acyltransferase, ER membrane (reversible) (No1) | triglyceride (1-18:0, 2-16:1, 3-18:1) [endoplasmic reticulum membrane] + 1-acylglycerophosphocholine (18:1) [endoplasmic reticulum membrane] + 0.080221 prot_P40345 [cytoplasm] => diglyceride (1-18:0, 2-16:1) [endoplasmic reticulum membrane] + phosphatidylcholine (1-18:1, 2-18:1) [endoplasmic reticulum membrane] | several | - | LRO1 [YNR008W] | -
PC (1-18:1, 2-18:1) diacylglycerol (1-18:1, 2-16:1) acyltransferase, ER membrane (No1) | diglyceride (1-18:1, 2-16:1) [endoplasmic reticulum membrane] + phosphatidylcholine (1-18:1, 2-18:1) [endoplasmic reticulum membrane] + 0.080221 prot_P40345 [cytoplasm] => triglyceride (1-18:1, 2-16:1, 3-18:1) [endoplasmic reticulum membrane] + 1-acylglycerophosphocholine (18:1) [endoplasmic reticulum membrane] | several | - | LRO1 [YNR008W] | -
triglyceride (1-18:1, 2-16:1, 3-18:1) [endoplasmic reticulum membrane] SLIME rxn | triglyceride (1-18:1, 2-16:1, 3-18:1) [endoplasmic reticulum membrane] => 0.857395 triglyceride backbone [endoplasmic reticulum membrane] + 0.254413 C16:1 chain [cytoplasm] + 0.564934 C18:1 chain [cytoplasm] | several | - | - | -
TAG (1-18:1, 2-16:1, 3-18:1) transport, ER membrane-lipid particle | triglyceride (1-18:1, 2-16:1, 3-18:1) [endoplasmic reticulum membrane] => triglyceride (1-18:1, 2-16:1, 3-18:1) [lipid particle] | several | - | - | -
TAG (1-18:1, 2-16:1, 3-18:1) transport, ER membrane-lipid particle (reversible) | triglyceride (1-18:1, 2-16:1, 3-18:1) [lipid particle] => triglyceride (1-18:1, 2-16:1, 3-18:1) [endoplasmic reticulum membrane] | several | - | - | -
PE (1-16:0, 2-18:1) diacylglycerol (1-18:1, 2-16:1) acyltransferase, ER membrane (reversible) (No1) | triglyceride (1-18:1, 2-16:1, 3-18:1) [endoplasmic reticulum membrane] + 1-acylglycerophosphoethanolamine (16:0) [endoplasmic reticulum membrane] + 0.080221 prot_P40345 [cytoplasm] => diglyceride (1-18:1, 2-16:1) [endoplasmic reticulum membrane] + phosphatidylethanolamine (1-16:0, 2-18:1) [endoplasmic reticulum membrane] | several | - | LRO1 [YNR008W] | -
diglyceride (1-18:1, 2-16:1) transport, ER membrane-Golgi membrane | diglyceride (1-18:1, 2-16:1) [endoplasmic reticulum membrane] => diglyceride (1-18:1, 2-16:1) [Golgi membrane] | several | - | - | -
diglyceride (1-18:1, 2-16:1) transport, ER membrane-Golgi membrane (reversible) | diglyceride (1-18:1, 2-16:1) [Golgi membrane] => diglyceride (1-18:1, 2-16:1) [endoplasmic reticulum membrane] | several | - | - | -
diglyceride (1-18:1, 2-16:1) [endoplasmic reticulum membrane] SLIME rxn | diglyceride (1-18:1, 2-16:1) [endoplasmic reticulum membrane] => 0.592944 diglyceride backbone [endoplasmic reticulum membrane] + 0.254413 C16:1 chain [cytoplasm] + 0.282467 C18:1 chain [cytoplasm] | several | - | - | -
diglyceride (1-18:1, 2-16:1) transport, cytoplasm-ER membrane (reversible) | diglyceride (1-18:1, 2-16:1) [endoplasmic reticulum membrane] => diglyceride (1-18:1, 2-16:1) [cytoplasm] | several | - | - | -
diglyceride (1-18:1, 2-16:1) transport, cytoplasm-ER membrane | diglyceride (1-18:1, 2-16:1) [cytoplasm] => diglyceride (1-18:1, 2-16:1) [endoplasmic reticulum membrane] | several | - | - | -
DAG kinase (1-18:1, 2-16:1), ER membrane (No1) | diglyceride (1-18:1, 2-16:1) [endoplasmic reticulum membrane] + CTP [endoplasmic reticulum membrane] + 1.3889e-05 prot_Q12382 [cytoplasm] => H+ [endoplasmic reticulum membrane] + phosphatidate (1-18:1, 2-16:1) [endoplasmic reticulum membrane] + CDP [endoplasmic reticulum membrane] | several | - | DGK1 [YOR311C] | -